AGORA2 Streptococcus agalactiae FSL S3 137: Starch and sucrose metabolism
Organism: Streptococcus agalactiae FSL S3 137
19 reactions and 12 genes.

- Water + Sucrose 6-phosphate => D-Fructose + D-Glucose 6-phosphate in the cytosol. beta-fructofuranosidase (EC 3.2.1.26), no gene assigned. MetaNetX MNXR82862.
- ADP alpha-D-glucoside(2-) => ADP + Glycogen + proton in the cytosol. glycogen synthase (ADPGlc) (EC 2.4.1.21), encoded by SAG0043_RS116460. MetaNetX MNXR80378.
- Glycogen + hydrogenphosphate => D-Glucose 1-phosphate in the cytosol. glycogen phosphorylase, encoded by glgP [WP_000197731.1] or SAG0043_RS118825. MetaNetX MNXR93939.
- 3-Phospho-D-glyceroyl phosphate + D-Glucose 1-phosphate => 3-Phospho-D-glycerate + Alpha-D-Glucose 1,6-bisphosphate in the cytosol. 3 phospho D glyceroyl phosphate alpha D glucose 1 phosphate 6 phosphotransferase, encoded by SAG0043_RS116180.
- 2 D-Glucose 1-phosphate + proton => Alpha-D-Glucose 1,6-bisphosphate + D-glucose in the cytosol. D Glucose 1 phosphate D glucose 1 phosphate 6 phosphotransferase irreversible, encoded by WP_001062640.1.
- 2 Sucrose <=> 1F-beta-D-Fructosylsucrose + D-glucose in the cytosol. Sucrose:sucrose 1F-beta-D-fructosyltransferase, encoded by QOR44_RS01680 [WP_000276183.1] or SAG0043_RS111760.
- maltopentaose + hydrogenphosphate <=> D-Glucose 1-phosphate + Maltotetraose in the cytosol. Maltodextrin phosphorylase (maltopentaose) (EC 2.4.1.1), encoded by glgP [WP_000197731.1] or SAG0043_RS118825. MetaNetX MNXR83380.
- Maltohexaose + hydrogenphosphate <=> D-Glucose 1-phosphate + maltopentaose in the cytosol. Maltodextrin phosphorylase (maltohexaose) (EC 2.4.1.1), encoded by SAG0043_RS118825 or glgP [WP_000197731.1]. MetaNetX MNXR39735.
- maltoheptaose + hydrogenphosphate <=> D-Glucose 1-phosphate + Maltohexaose in the cytosol. Maltodextrin phosphorylase (maltoheptaose) (EC 2.4.1.1), encoded by SAG0043_RS118825 or glgP [WP_000197731.1]. MetaNetX MNXR39736.
- Maltose + Maltohexaose => D-glucose + maltoheptaose in the cytosol. Amylomaltase (maltohexaose) (EC 2.4.1.25), encoded by SAG0043_RS118820. MetaNetX MNXR94166.
- Maltose + maltopentaose => D-glucose + Maltohexaose in the cytosol. Amylomaltase (maltopentaose) (EC 2.4.1.25), encoded by SAG0043_RS118820. MetaNetX MNXR94165.
- Maltose + Maltotetraose => D-glucose + maltopentaose in the cytosol. Amylomaltase (maltotetraose) (EC 2.4.1.25), encoded by SAG0043_RS118820. MetaNetX MNXR94164.
- Water + Maltose 6-phosphate => D-Glucose 6-phosphate + D-glucose in the cytosol. maltose-6-phosphate hydrolase (EC 3.2.1.122), no gene assigned. MetaNetX MNXR93691.
- Water + maltotriose => D-glucose + Maltose in the cytosol. Maltodextrin Glucosidase (Maltotriose) (EC 3.2.1.20), no gene assigned. MetaNetX MNXR101619.
- Maltose + maltotriose => D-glucose + Maltotetraose in the cytosol. Amylomaltase (maltotriose) (EC 2.4.1.25), encoded by SAG0043_RS118820. MetaNetX MNXR94163.
- Acetyl-CoA + Maltose <=> Acetyl-maltose + Coenzyme A in the cytosol. maltose O-acetyltransferase (EC 2.3.1.79), encoded by SAG0043_RS119810. MetaNetX MNXR3392.
- 399 Water + pullulan (n=1200 repeat units, alpha-1,4 and alph-1,6 bounds) => 400 maltotriose in the extracellular space. pullulane hydrolysis by alpha-1,6 pullulanase and alpha-amylase (EC 3.2.1.41), no gene assigned.
- Water + alpha,alpha-Trehalose 6-phosphate => D-Glucose 6-phosphate + D-glucose in the cytosol. trehalose-6-phosphate hydrolase (EC 3.2.1.93), encoded by SAG0043_RS117525. MetaNetX MNXR93690.
- Water + Trehalose => 2 D-glucose in the cytosol. Alpha, Alpha-Trehalase (EC 3.2.1.28), encoded by WP_000966715.1 or SAG0043_RS117300. KEGG R06103; MetaNetX MNXR95163.